Lactobacillus reuteri strain 601l (Tjmoutinho/Lactobacillus): Glutathione metabolism
Organism: Limosilactobacillus reuteri
4 reactions and 5 genes.
The model file names no subsystems; reactions are grouped by the subsystem or pathway that their identifiers have in BiGG, VMH, KEGG or MetaCyc, so a group may be only a fragment of its pathway.

reaction | equation | compartment | EC | gene rule | PMID
L-cysteinylglycine dipeptidase | H2O + Cys-Gly ⇌ Glycine + L-Cysteine | cytosol | 3.4.11.1, 3.4.11.2, 3.4.11.23 | 1598_._321_._peg_._1792 or 1598_._321_._peg_._1096 | -
L-Glutamate:L-cysteine gamma-ligase (ADP-forming) | ATP + L-Glutamate + L-Cysteine → ADP + Phosphate + H+ + gamma-Glutamylcysteine | cytosol | 6.3.2.2 | 1598_._321_._peg_._172 or 1598_._321_._peg_._1782 | -
glutathione gamma-glutamylaminopeptidase | L-Glutamate + Cys-Gly → H2O + GSH | cytosol | 2.3.2.2, 3.4.19.13 | - | -
Thiosulfate:thiol sulfurtransferase | 2 GSH + H2S2O3 ⇌ H+ + Sulfite + Oxidized glutathione + H2S | cytosol | 2.8.1.3 | 1598_._321_._peg_._1518 | -